One subsystem of starting_model (opencobra/cobratoolbox), a genome-scale metabolic model of Homo sapiens: 67 reactions and 59 genes.

- ATP(4-) + myo-inositol 1,3,4,6-tetrakisphosphate(8-) => H+ + ADP + myo-inositol 1,3,4,5,6-pentakisphosphate(10-) in the nucleus. Inositol-1,3,4,6-tetrakisphosphate 5-kinase, nucleus, encoded by IPMK.
- D-Glucose 6-phosphate => 1D-myo-inositol 1-phosphate(2-) in the cytosol. Myo Inositol 1 phosphate synthase (EC 5.5.1.4), encoded by ISYNA1.
- H2O + 1D-myo-inositol 1-phosphate(2-) => phosphate + myo-Inositol in the cytosol. Myo-inositol 1-phosphatase (EC 3.1.3.25), encoded by (IMPA1) or (IMPA2).
- O2 + myo-Inositol => H2O + H+ + D-Glucuronate in the cytosol. Myo-Inositol:oxygen oxidoreductase (EC 1.13.99.1), encoded by MIOX.
- ATP(4-) + 1D-myo-inositol 3,4,5,6-tetrakisphosphate(8-) => H+ + ADP + myo-inositol 1,3,4,5,6-pentakisphosphate(10-) in the cytosol. Inositol-3,4,5,6-tetrakisphosphate 1-kinase, no gene assigned.
- ATP(4-) + myo-inositol 1,3,4,5,6-pentakisphosphate(10-) => H+ + ADP + myo-Inositol hexakisphosphate in the cytosol. Inositol-1,3,4,5,6-pentakisphosphate 2-kinase, no gene assigned.
- ATP(4-) + 1-phosphatidyl-1D-myo-inositol 4-phosphate(3-) => ADP + H+ + 1-phosphatidyl-1D-myo-inositol 3,4-bisphosphate(5-) in the endoplasmic reticulum. Phosphatidylinositol 4-phosphate 3-kinase, endoplasmic reticulum, encoded by PIK3C2B.
- ATP(4-) + 1-phosphatidyl-1D-myo-inositol 5-phosphate(3-) => ADP + H+ + 1-phosphatidyl-1D-myo-inositol 3,5-bisphosphate(5-) in the endoplasmic reticulum. Phosphatidylinositol-5-phosphate 3-kinase, endoplasmic reticulum, encoded by PIK3C2B.
- ATP(4-) + 1-phosphatidyl-1D-myo-inositol(1-) => ADP + H+ + 1-phosphatidyl-1D-myo-inositol 3-phosphate(3-) in the endoplasmic reticulum. Phosphatidylinositol 3-kinase, endoplasmic reticulum, encoded by PIK3C2B.
- H2O + 5-Diphosphoinositol pentakisphosphate => H+ + phosphate + myo-Inositol hexakisphosphate in the cytosol. 5 diphosphoinositol 1 2 3 4 6 pentakisphosphate diphosphohydrolase (EC 3.6.1.52), encoded by (IP6K3) or (IP6K1) or (IP6K1).
- H2O + 5-Diphosphoinositol pentakisphosphate => H+ + myo-Inositol hexakisphosphate + phosphate in the nucleus. 5-diphosphoinositol-1,2,3,4,6-pentakisphosphate diphosphohydrolase, nuclear (EC 3.6.1.52), encoded by (IP6K2) or (IP6K1) or (IP6K2) or (IP6K2) or (IP6K1) or (IP6K2) or (IP6K3) or (IP6K2) or (IP6K2).
- H2O + Diphosphoinositol tetrakisphosphate => H+ + phosphate + myo-inositol 1,3,4,5,6-pentakisphosphate(10-) in the cytosol. Diphosphoinositol 1 3 4 6 tetrakisphosphate diphosphohydrolase, encoded by (IP6K3) or (IP6K1) or (IP6K1).
- H2O + Diphosphoinositol tetrakisphosphate => H+ + myo-inositol 1,3,4,5,6-pentakisphosphate(10-) + phosphate in the nucleus. Diphosphoinositol-1,3,4,6-tetrakisphosphate diphosphohydrolase, nucleus, encoded by (IP6K3) or (IP6K2) or (IP6K1) or (IP6K2) or (IP6K2) or (IP6K1) or (IP6K2) or (IP6K2) or (IP6K2).
- ATP(4-) + 1D-myo-inositol 1,3,4,5-tetrakisphosphate(8-) => H+ + ADP + myo-inositol 1,3,4,5,6-pentakisphosphate(10-) in the nucleus. Inositol 1 3 4 5 triphosphate 6 kinase  nucleus, encoded by IPMK.
- H2O + 1D-myo-inositol 1,3,4,5-tetrakisphosphate(8-) => phosphate + 1D-myo-inositol 1,3,4-trisphosphate(6-) in the cytosol. D-myo-Inositol 1,3,4,5-tetrakisphosphate 5-phosphohydrolase, encoded by (INPP5D) or (SYNJ1) or (INPPL1) or (INPP5J) or (SYNJ1) or (INPP5J) or (INPP5B) or (INPP5E) or (INPP5A).
- H2O + 1D-myo-inositol 1,3,4-trisphosphate(6-) => phosphate + 1D-myo-Inositol 1,3-bisphosphate in the cytosol. Inositol-1,3,4-trisphosphate 4-phosphatase (EC 3.1.3.66), no gene assigned.
- H2O + 1D-myo-Inositol 1,3-bisphosphate => phosphate + 1D-myo-inositol 1-phosphate(2-) in the cytosol. Inositol-1,3-bisphosphate 3-phosphatase (EC 3.1.3.64), no gene assigned.
- ATP(4-) + 1D-myo-inositol 1,3,4-trisphosphate(6-) => H+ + ADP + myo-inositol 1,3,4,6-tetrakisphosphate(8-) in the cytosol. ATP:1D-myo-inositol-1,3,4-trisphosphate 6-phosphotransferase (EC 2.7.1.159), no gene assigned.
- H2O + 1D-myo-inositol 1,3,4-trisphosphate(6-) => phosphate + 1D-myo-Inositol 3,4-bisphosphate in the cytosol. D-myo-Inositol 1,3,4-trisphosphate 1-phosphohydrolase (EC 3.1.3.57), encoded by INPP1.
- H2O + 1D-myo-Inositol 3,4-bisphosphate => phosphate + 1D-myo-inositol 3-phosphate(2-) in the cytosol. D-myo-Inositol-3,4-bisphosphate 4-phosphohydrolase (EC 3.1.3.66), encoded by (INPP4A) or (INPP4A) or (INPP4B).
- H2O + 1D-myo-inositol 3-phosphate(2-) => phosphate + myo-Inositol in the cytosol. 1D-myo-Inositol 3-phosphate phosphohydrolase (EC 3.1.3.25), encoded by (IMPA1) or (IMPA2).
- ATP(4-) + 1D-myo-inositol 1,4,5,6-tetrakisphosphate(8-) => H+ + ADP + myo-inositol 1,3,4,5,6-pentakisphosphate(10-) in the nucleus. Inositol 1 4 5 6  tetrakisphosphate 3 kinase  nucleus, encoded by IPMK.
- ATP(4-) + 1D-myo-inositol 1,4,5-trisphosphate(6-) => H+ + ADP + 1D-myo-inositol 1,4,5,6-tetrakisphosphate(8-) in the nucleus. Inositol 1 4 5 triphosphate 6 kinase  nucleus, encoded by IPMK.
- ATP(4-) + 1D-myo-inositol 1,4,5-trisphosphate(6-) => H+ + ADP + 1D-myo-inositol 1,3,4,5-tetrakisphosphate(8-) in the cytosol. Inositol-1,4,5-trisphosphate 3-kinase, encoded by (ITPKA) or (ITPKC) or (ITPKB).
- ATP(4-) + 1D-myo-inositol 1,4,5-trisphosphate(6-) => H+ + ADP + 1D-myo-inositol 1,3,4,5-tetrakisphosphate(8-) in the nucleus. Inositol 1 4 5 trisphosphate 3 kinase  nucleus, encoded by IPMK.
- H2O + 1D-myo-inositol 1,4,5-trisphosphate(6-) => phosphate + (1R,2R,3R,4R,5R,6S)-2,3,5,6-tetrahydroxy-4-(phosphonatooxy)cyclohexyl phosphate in the cytosol. D-myo-Inositol-1,4,5-trisphosphate 5-phosphohydrolase, encoded by (INPP5D) or (SYNJ1) or (INPPL1) or (INPP5J) or (SYNJ1) or (INPP5J) or (INPP5B) or (INPP5E) or (INPP5A).
- H2O + (1R,2R,3R,4R,5R,6S)-2,3,5,6-tetrahydroxy-4-(phosphonatooxy)cyclohexyl phosphate => phosphate + 1D-myo-inositol 1-phosphate(2-) in the cytosol. Inositol-1,4-bisphosphate 4-phosphatase, no gene assigned.
- H2O + (1R,2R,3R,4R,5R,6S)-2,3,5,6-tetrahydroxy-4-(phosphonatooxy)cyclohexyl phosphate => phosphate + 1D-myo-inositol 4-phosphate(2-) in the cytosol. D-myo-Inositol-1,4-bisphosphate 1-phosphohydrolase (EC 3.1.3.57), encoded by INPP1.
- H2O + 1D-myo-inositol 4-phosphate(2-) => phosphate + myo-Inositol in the cytosol. 1D-myo-Inositol 4-phosphate phosphohydrolase (EC 3.1.3.25), encoded by (IMPA1) or (IMPA2).
- H2O + 1-phosphatidyl-1D-myo-inositol 3,4,5-trisphosphate(7-) => phosphate + phosphatidylinositol 4,5-bisphosphate in the cytosol. Phosphatidylinositol-3,4,5-trisphosphate 3-phosphatase, encoded by PTEN.
- ATP(4-) + phosphatidylinositol 4,5-bisphosphate => H+ + ADP + 1-phosphatidyl-1D-myo-inositol 3,4,5-trisphosphate(7-) in the cytosol. Phosphatidylinositol 4,5-bisphosphate 3-kinase, encoded by (PIK3CB and PIK3R1) or (PIK3CD and PIK3R3) or (PIK3R2 and PIK3CA) or (PIK3CD and PIK3R1) or (PIK3CD and PIK3R1) or (PIK3CB and PIK3R1) or (PIK3R2 and PIK3CB) or (PIK3R1 and PIK3CA) or (HCST and PIK3CG) or (PIK3R5 and PIK3CG) or (PIK3R1 and PIK3CD) or (PIK3CA and PIK3R1) or (PIK3CA and PIK3R3) or (PIK3CA and PIK3R1) or (PIK3CB and PIK3R3) or (PIK3CD and PIK3R2) or (PIK3R1 and PIK3CB).
- H2O + 1-phosphatidyl-1D-myo-inositol 3,4,5-trisphosphate(7-) => phosphate + 1-phosphatidyl-1D-myo-inositol 3,4-bisphosphate(5-) in the cytosol. Phosphatidylinositol-3,4,5-trisphosphate 5-phosphatase, encoded by (INPP5B) or (INPP5J) or (INPP5D) or (INPPL1) or (SYNJ2) or (INPP5E) or (SYNJ1) or (INPP5J) or (SYNJ1) or (INPP5A).
- ATP(4-) + 1-phosphatidyl-1D-myo-inositol 3,4-bisphosphate(5-) => H+ + ADP + 1-phosphatidyl-1D-myo-inositol 3,4,5-trisphosphate(7-) in the cytosol. Phosphatidylinositol 3,4-bisphosphate 5-kinase, encoded by (PIP5K1A) or (PIP5K1C) or (PIP5K1B).
- H2O + phosphatidylinositol 4,5-bisphosphate => phosphate + 1-phosphatidyl-1D-myo-inositol 5-phosphate(3-) in the cytosol. Phosphatidylinositol-4,5-bisphosphate 4-phosphatase, no gene assigned.
- ATP(4-) + 1-phosphatidyl-1D-myo-inositol 5-phosphate(3-) => H+ + ADP + 1-phosphatidyl-1D-myo-inositol 3,5-bisphosphate(5-) in the cytosol. Phosphatidylinositol-5-phosphate 3-kinase, encoded by (PIK3R1 and PIK3CB) or (PIK3R5 and PIK3CG) or (PIK3R1 and PIK3CA) or (PIK3CD and PIK3R1) or (PIK3C2B) or (PIK3C2A) or (PIK3CD and PIK3R2) or (PIK3R1 and PIK3CD) or (PIK3R2 and PIK3CB) or (PIK3CA and PIK3R1) or (PIK3C2G) or (PIK3CA and PIK3R3) or (PIK3CB and PIK3R1) or (HCST and PIK3CG) or (PIK3CB and PIK3R3) or (PIK3CD and PIK3R1) or (PIK3R2 and PIK3CA) or (PIK3C3) or (PIK3CD and PIK3R3) or (PIK3CB and PIK3R1) or (PIK3CA and PIK3R1).
- H2O + 1-phosphatidyl-1D-myo-inositol 3,5-bisphosphate(5-) => phosphate + 1-phosphatidyl-1D-myo-inositol 5-phosphate(3-) in the cytosol. Phosphatidylinositol-3,5-bisphosphate 3-phosphatase, encoded by (MTMR3) or (MTMR3) or (MTMR3).
- ATP(4-) + 1-phosphatidyl-1D-myo-inositol 5-phosphate(3-) => H+ + ADP + phosphatidylinositol 4,5-bisphosphate in the cytosol. Phosphatidylinositol-5-phosphate 4-kinase, encoded by (PI4KA) or (PI4K2A) or (PI4KB).
- H2O + phosphatidylinositol 4,5-bisphosphate => phosphate + 1-phosphatidyl-1D-myo-inositol 4-phosphate(3-) in the cytosol. Phosphatidylinositol-4,5-bisphosphate 5-phosphatase, encoded by (SYNJ1) or (INPP5E) or (OCRL) or (SYNJ2) or (SYNJ1) or (OCRL) or (INPP5B).
- ATP(4-) + 1-phosphatidyl-1D-myo-inositol 4-phosphate(3-) => H+ + ADP + 1-phosphatidyl-1D-myo-inositol 3,4-bisphosphate(5-) in the cytosol. Phosphatidylinositol 4-phosphate 3-kinase, encoded by (PIK3CB and PIK3R1) or (PIK3R2 and PIK3CA) or (PIK3CD and PIK3R2) or (PIK3C2B) or (PIK3C2A) or (PIK3CD and PIK3R3) or (PIK3CD and PIK3R1) or (PIK3CB and PIK3R3) or (PIK3R1 and PIK3CA) or (PIK3C2G) or (PIK3CB and PIK3R1) or (PIK3R2 and PIK3CB) or (PIK3R5 and PIK3CG) or (PIK3CD and PIK3R1) or (PIK3R1 and PIK3CD) or (PIK3CA and PIK3R3) or (PIK3CA and PIK3R1) or (HCST and PIK3CG) or (PIK3R1 and PIK3CB) or (PIK3CA and PIK3R1).
- H2O + 1-phosphatidyl-1D-myo-inositol 4-phosphate(3-) => H+ + diglyceride + (1R,2R,3R,4R,5R,6S)-2,3,5,6-tetrahydroxy-4-(phosphonatooxy)cyclohexyl phosphate in the cytosol. Phosphatidylinositol 4-phosphate phospholipase C, encoded by (PLCB1) or (PLCE1) or (PLCH2) or (PLCD3) or (PLCZ1) or (PLCH1) or (PLCL1) or (PLCB3) or (PLCD1) or (PLCXD2) or (PLCB4) or (PLCB1) or (PLCG1) or (PLCG1) or (PLCG2) or (PLCB2) or (PLCB4) or (PLCD4).
- H2O + 1-phosphatidyl-1D-myo-inositol 4-phosphate(3-) => phosphate + 1-phosphatidyl-1D-myo-inositol(1-) in the cytosol. Phosphatidylinositol-4-phosphate 4-phosphatase, no gene assigned.
- ATP(4-) + 1-phosphatidyl-1D-myo-inositol(1-) => H+ + ADP + 1-phosphatidyl-1D-myo-inositol 3-phosphate(3-) in the cytosol. Phosphatidylinositol 3-kinase, encoded by (PIK3R1 and PIK3CB) or (PIK3R5 and PIK3CG) or (PIK3CA and PIK3R1) or (PIK3CD and PIK3R1) or (PIK3C2B) or (PIK3C2A) or (PIK3CD and PIK3R2) or (PIK3R1 and PIK3CD) or (PIK3R2 and PIK3CB) or (PIK3CA and PIK3R1) or (PIK3C2G) or (PIK3CA and PIK3R3) or (PIK3CB and PIK3R1) or (HCST and PIK3CG) or (PIK3CB and PIK3R3) or (PIK3CD and PIK3R1) or (PIK3R2 and PIK3CA) or (PIK3C3) or (PIK3CD and PIK3R3) or (PIK3CB and PIK3R1) or (PIK3R1 and PIK3CA).
- ATP(4-) + 1-phosphatidyl-1D-myo-inositol 3-phosphate(3-) => H+ + ADP + 1-phosphatidyl-1D-myo-inositol 3,4-bisphosphate(5-) in the cytosol. Phosphatidylinositol 3-phosphate 4-kinase, encoded by (PI4K2A) or (PI4KA) or (PIP5K1A) or (PIP5K1C) or (PIP5K1B) or (PI4KB).
- ATP(4-) + 1-phosphatidyl-1D-myo-inositol 3-phosphate(3-) => H+ + ADP + 1-phosphatidyl-1D-myo-inositol 3,5-bisphosphate(5-) in the cytosol. Phosphatidylinositol 3-phosphate 5-kinase, encoded by (PIP5K1A) or (PIP5K1C) or (PIP5K1B).
- H2O + 1-phosphatidyl-1D-myo-inositol 3-phosphate(3-) => phosphate + 1-phosphatidyl-1D-myo-inositol(1-) in the cytosol. Phosphatidylinositol-3-phosphate 3-phosphatase, encoded by (MTMR3) or (MTMR3) or (MTMR3).
- ATP(4-) + 1-phosphatidyl-1D-myo-inositol(1-) => H+ + ADP + 1-phosphatidyl-1D-myo-inositol 5-phosphate(3-) in the cytosol. Phosphatidylinositol 5-kinase, encoded by (PIP5K1A) or (PIP5K1C) or (PIP5K1B).
- H2O + 1-phosphatidyl-1D-myo-inositol(1-) => H+ + diglyceride + 1D-myo-inositol 1-phosphate(2-) in the cytosol. Phosphatidylinositol phospholipase C, encoded by (PLCB1) or (PLCG2) or (PLCH1) or (PLCD3) or (PLCZ1) or (PLCD4) or (PLCH2) or (PLCG1) or (PLCE1) or (PLCXD2) or (PLCB4) or (PLCB3) or (PLCG1) or (PLCL1) or (PLCB4) or (PLCB2) or (PLCB1) or (PLCD1).
- H2O + phosphatidylinositol 4,5-bisphosphate => H+ + diglyceride + 1D-myo-inositol 1,4,5-trisphosphate(6-) in the cytosol. Phosphatidylinositol 4,5-bisphosphate phospholipase C, encoded by (PLCB1) or (PLCG2) or (PLCH2) or (PLCD3) or (PLCZ1) or (PLCD4) or (PLCB2) or (PLCG1) or (PLCE1) or (PLCD1) or (PLCB4) or (PLCB3) or (PLCG1) or (PLCL1) or (PLCB4) or (PLCXD2) or (PLCB1) or (PLCH1).
- H2O + 1-phosphatidyl-1D-myo-inositol 3,4,5-trisphosphate(7-) => phosphatidylinositol 4,5-bisphosphate + phosphate in the nucleus. Phosphatidylinositol-3,4,5-trisphosphate 3-phosphatase, nuclear, encoded by PTEN.
- ATP(4-) + phosphatidylinositol 4,5-bisphosphate => H+ + ADP + 1-phosphatidyl-1D-myo-inositol 3,4,5-trisphosphate(7-) in the nucleus. Phosphatidylinositol 4,5-bisphosphate 3-kinase, nuclear, no gene assigned.
- H2O + 1-phosphatidyl-1D-myo-inositol 3,4,5-trisphosphate(7-) => phosphate + 1-phosphatidyl-1D-myo-inositol 3,4-bisphosphate(5-) in the nucleus. Phosphatidylinositol-3,4,5-trisphosphate 5-phosphatase, nuclear, no gene assigned.
- H2O + 1-phosphatidyl-1D-myo-inositol 3,4-bisphosphate(5-) => 1-phosphatidyl-1D-myo-inositol 4-phosphate(3-) + phosphate in the nucleus. Phosphatidylinositol-3,4-bisphosphate 3-phosphatase, nuclear, no gene assigned.
- ATP(4-) + 1-phosphatidyl-1D-myo-inositol 4-phosphate(3-) => H+ + ADP + 1-phosphatidyl-1D-myo-inositol 3,4-bisphosphate(5-) in the nucleus. Phosphatidylinositol 4-phosphate 3-kinase, nuclear, no gene assigned.
- H2O + 1-phosphatidyl-1D-myo-inositol 3,4-bisphosphate(5-) => phosphate + 1-phosphatidyl-1D-myo-inositol 3-phosphate(3-) in the nucleus. Phosphatidylinositol-3,4-bisphosphate 4-phosphatase, nuclear, no gene assigned.
- H2O + 1-phosphatidyl-1D-myo-inositol 3-phosphate(3-) => 1-phosphatidyl-1D-myo-inositol(1-) + phosphate in the nucleus. Phosphatidylinositol-3-phosphate 3-phosphatase, nuclear, no gene assigned.
- ATP(4-) + 1-phosphatidyl-1D-myo-inositol(1-) => H+ + ADP + 1-phosphatidyl-1D-myo-inositol 3-phosphate(3-) in the nucleus. Phosphatidylinositol 3-kinase, nuclear, no gene assigned.
- ATP(4-) + 1-phosphatidyl-1D-myo-inositol 3-phosphate(3-) => H+ + ADP + 1-phosphatidyl-1D-myo-inositol 3,4-bisphosphate(5-) in the nucleus. Phosphatidylinositol 3-phosphate 4-kinase, nuclear, no gene assigned.
- ATP(4-) + 1-phosphatidyl-1D-myo-inositol 3,4-bisphosphate(5-) => H+ + ADP + 1-phosphatidyl-1D-myo-inositol 3,4,5-trisphosphate(7-) in the nucleus. Phosphatidylinositol 3,4-bisphosphate 5-kinase, nuclear, no gene assigned.
- ATP(4-) + 1-phosphatidyl-1D-myo-inositol(1-) => H+ + ADP + 1-phosphatidyl-1D-myo-inositol 4-phosphate(3-) in the nucleus. Phosphatidylinositol 4-kinase, nuclear, no gene assigned.
- H2O + 1-phosphatidyl-1D-myo-inositol 4-phosphate(3-) => 1-phosphatidyl-1D-myo-inositol(1-) + phosphate in the nucleus. Phosphatidylinositol-4-phosphate 4-phosphatase, nuclear, no gene assigned.
- ATP(4-) + 1-phosphatidyl-1D-myo-inositol(1-) => H+ + ADP + 1-phosphatidyl-1D-myo-inositol 5-phosphate(3-) in the nucleus. Phosphatidylinositol 5-kinase, nuclear, no gene assigned.
- ATP(4-) + 1-phosphatidyl-1D-myo-inositol 5-phosphate(3-) => H+ + ADP + phosphatidylinositol 4,5-bisphosphate in the nucleus. Phosphatidylinositol-5-phosphate 4-kinase, nuclear, no gene assigned.
- H2O + phosphatidylinositol 4,5-bisphosphate => 1-phosphatidyl-1D-myo-inositol 4-phosphate(3-) + phosphate in the nucleus. Phosphatidylinositol-4,5-bisphosphate 5-phosphatase, nuclear, no gene assigned.
- ATP(4-) + 1-phosphatidyl-1D-myo-inositol 4-phosphate(3-) => H+ + ADP + phosphatidylinositol 4,5-bisphosphate in the nucleus. Phosphatidylinositol 4-phosphate 5-kinase, nuclear, no gene assigned.
- H2O + phosphatidylinositol 4,5-bisphosphate => H+ + diglyceride + 1D-myo-inositol 1,4,5-trisphosphate(6-) in the nucleus. Phosphatidylinositol 4,5-bisphosphate phospholipase C, nucleus, encoded by (PLCB1) or (PLCB1).
- H2O + 1-phosphatidyl-1D-myo-inositol 4-phosphate(3-) => H+ + diglyceride + (1R,2R,3R,4R,5R,6S)-2,3,5,6-tetrahydroxy-4-(phosphonatooxy)cyclohexyl phosphate in the nucleus. Phosphatidylinositol 4-phosphate phospholipase C, nucleus, encoded by (PLCB1) or (PLCB1).
- H2O + 1-phosphatidyl-1D-myo-inositol(1-) => H+ + diglyceride + 1D-myo-inositol 1-phosphate(2-) in the nucleus. Phosphatidylinositol phospholipase C, nucleus, encoded by (PLCB1) or (PLCB1).

Genes: MIOX, IPMK, INPP5D, SYNJ1, INPPL1, INPP5J, INPP5B, INPP5E, INPP5A, INPP1, ITPKA, ITPKC, ITPKB, IMPA1, IMPA2, ISYNA1, INPP4A, INPP4B, PTEN, SYNJ2, PIP5K1A, PIP5K1C, PIP5K1B, MTMR3, PI4K2A, PI4KA, PI4KB, PIK3CB, PIK3R1, PIK3CD, PIK3R3, PIK3R2, PIK3CA, HCST, PIK3CG, PIK3R5, OCRL, PLCB1, PLCG2, PLCH2, PLCD3, PLCZ1, PLCD4, PLCB2, PLCG1, PLCE1, PLCD1, PLCB4, PLCB3, PLCL1, PLCXD2, PLCH1, PIK3C2B, PIK3C2A, PIK3C2G, PIK3C3, IP6K3, IP6K1, IP6K2

Subsystem: Inositol Phosphate Metabolism